AGORA2 Staphylococcus hominis SK119: Vitamin B6 metabolism
Organism: Staphylococcus hominis SK119
7 reactions and 10 genes.

- H2O + O-Phospho-4-hydroxy-L-threonine -> 4-Hydroxy-L-threonine + phosphate in the cytosol. 4-Hydroxy-L-threonine synthase (EC 4.2.3.1), encoded by STAHO0001_RS05945 or WP_002449107.1.
- D-Erythrose 4-phosphate + H2O + NAD+ <-> 4-Phospho-D-erythronate + 2 H+ + NADH in the cytosol. Erythrose 4-phosphate dehydrogenase (EC 1.2.1.72), encoded by 629742.3.118.peg.
- 4-Phospho-D-erythronate + NAD+ <-> H+ + NADH + 2-Oxo-3-hydroxy-4-phosphobutanoate in the cytosol. Erythronate 4-phosphate (4per) dehydrogenase (EC 1.1.1.290), encoded by 629742.3.359_4.peg or 629742.3.576_4.peg.
- Glyceraldehyde 3-phosphate + L-glutamine + D-ribulose 5-phosphate(2-) -> L-glutamate + 3 H2O + H+ + phosphate + Pyridoxal 5-phosphate in the cytosol. Pyridoxine biosynthesis glutamine amidotransferase (EC 2.4.2.-), encoded by STAHO0001_RS05655 or STAHO0001_RS05660.
- ATP + Pyridoxamine -> ADP + H+ + Pyridoxamine 5-phosphate in the cytosol. Pyridoxamine Kinase (EC 2.7.1.35), encoded by STAHO0001_RS05940 or WP_002449101.1.
- ATP + Pyridoxal -> ADP + H+ + Pyridoxal 5-phosphate in the cytosol. Pyridoxal Kinase (EC 2.7.1.35), encoded by 629742.3.954_12.peg.
- ATP + Pyridoxine -> ADP + H+ + Pyridoxine 5-phosphate in the cytosol. Pyridoxine Kinase (EC 2.7.1.35), encoded by WP_002449101.1 or STAHO0001_RS05940.

Genes: STAHO0001_RS05945, WP_002449107.1, 629742.3.118.peg, 629742.3.359_4.peg, 629742.3.576_4.peg, STAHO0001_RS05655, STAHO0001_RS05660, STAHO0001_RS05940, WP_002449101.1, 629742.3.954_12.peg